Model Exported from COBRA Toolbox (hongzhonglu/yeast_GEM_multi_omics_analysis): Galactose metabolism
Organism: Saccharomyces cerevisiae S288C
5 reactions and 2 genes.

reaction | equation | compartment | EC | gene rule | PMID
UTP-glucose-1-phosphate uridylyltransferase | D-glucose 1-phosphate + H+ + UTP <-> diphosphate + UDP-D-glucose | cytoplasm | - | YHL012W or UGP1 [YKL035W] | -
ATP:D-tagatose 6-phosphotransferase | ATP + D-tagatose -> ADP + H+ + D-tagatofuranose 6-phosphate | cytoplasm | - | - | -
D-tagatose 6-phosphate 4-epimerase | D-tagatofuranose 6-phosphate <-> D-fructose 6-phosphate | cytoplasm | - | - | -
a-galactosidase (stachyose) | H2O + stachyose -> D-galactose + raffinose | cytoplasm | - | - | -
stachyose synthase | sucrose + stachyose -> 2 raffinose | cytoplasm | - | - | -